Cardiolipin Biosynthesis CL(15:0/18:2(9Z,12Z)/20:4(5Z,8Z,11Z,14Z)/22:0) (SMP0098132, PW099155)

Organism: Drosophila melanogaster
Category: Metabolite Pathway / Metabolic

Description
Cardiolipin (CL) is an important component of the inner mitochondrial membrane where it constitutes about 20% of the total lipid composition. It is essential for the optimal function of numerous enzymes that are involved in mitochondrial energy metabolism (Wikipedia). Cardiolipin biosynthesis occurs mainly in the mitochondria, but there also exists an alternative synthesis route for CDP-diacylglycerol that takes place in the endoplasmic reticulum. This second route may supplement this pathway. All membrane-localized enzymes are coloured dark green in the image. First, dihydroxyacetone phosphate (or glycerone phosphate) from glycolysis is used by the cytosolic enzyme glycerol-3-phosphate dehydrogenase [NAD(+)] to synthesize sn-glycerol 3-phosphate. Second, the mitochondrial outer membrane enzyme glycerol-3-phosphate acyltransferase esterifies an acyl-group to the sn-1 position of sn-glycerol 3-phosphate to form 1-acyl-sn-glycerol 3-phosphate (lysophosphatidic acid or LPA). Third, the enzyme 1-acyl-sn-glycerol-3-phosphate acyltransferase converts LPA into phosphatidic acid (PA or 1,2-diacyl-sn-glycerol 3-phosphate) by esterifying an acyl-group to the sn-2 position of the glycerol backbone. PA is then transferred to the inner mitochondrial membrane to continue cardiolipin synthesis. Fourth, magnesium-dependent phosphatidate cytidylyltransferase catalyzes the conversion of PA into CDP-diacylglycerol. Fifth, CDP-diacylglycerol--glycerol-3-phosphate 3-phosphatidyltransferase synthesizes phosphatidylglycerophosphate (PGP). Sixth, phosphatidylglycerophosphatase and protein-tyrosine phosphatase dephosphorylates PGP to form phosphatidylglycerol (PG). Last, cardiolipin synthase catalyzes the synthesis of cardiolipin by transferring a phosphatidyl group from a second CDP-diacylglycerol to PG. It requires a divalent metal cation cofactor.

Reactions
1. NADH + Dihydroxyacetone phosphate + Hydrogen Ion => NAD + Glycerol 3-phosphate; catalyst: Glycerol-3-phosphate dehydrogenase [NAD(+)], cytoplasmic (Gpdh)
2. Pentadecanoyl-CoA + Glycerol 3-phosphate => Coenzyme A + LPA(15:0/0:0); catalyst: BcDNA.GH07066 (mino)
3. Linoleoyl-CoA + LPA(15:0/0:0) => Coenzyme A + PA(15:0/18:2(9Z,12Z)); catalyst: 1-acyl-sn-glycerol-3-phosphate acyltransferase (Agpat1)
4. Transport: PA(15:0/18:2(9Z,12Z)) [Mitochondrial Outer Membrane] => PA(15:0/18:2(9Z,12Z)) [Mitochondrial Inner Membrane]
5. PA(15:0/18:2(9Z,12Z)) + Cytidine triphosphate => CDP-DG(15:0/18:2(9Z,12Z)) + Pyrophosphate; catalyst: Phosphatidate cytidylyltransferase (CdsA-RA); EC 2.7.7.41
6. CDP-DG(15:0/18:2(9Z,12Z)) + Glycerol 3-phosphate => Cytidine monophosphate + PGP(15:0/18:2(9Z,12Z)); catalyst: CDP-diacylglycerol--glycerol-3-phosphate 3-phosphatidyltransferase (PL D); EC 2.7.8.5
7. Water + PGP(15:0/18:2(9Z,12Z)) => PG(15:0/18:2(9Z,12Z)) + Phosphate; catalyst: Phosphatidylglycerophosphatase and protein-tyrosine phosphatase 1 (PTPMT1)
8. CDP-DG(20:4(5Z,8Z,11Z,14Z)/22:0) + PG(15:0/18:2(9Z,12Z)) => Cytidine monophosphate + CL(15:0/18:2(9Z,12Z)/20:4(5Z,8Z,11Z,14Z)/22:0); catalyst: Probable cardiolipin synthase (CMP-forming) (CLS)

Linked pathways
Glycolysis via Dihydroxyacetone phosphate

Proteins
Phosphatidate cytidylyltransferase (CdsA-RA, B6IDT4); BcDNA.GH07066 (mino, Q9Y137); 1-acyl-sn-glycerol-3-phosphate acyltransferase (Agpat1, Q9VYJ4); Glycerol-3-phosphate dehydrogenase [NAD(+)], cytoplasmic (Gpdh, Q9VML0); CDP-diacylglycerol--glycerol-3-phosphate 3-phosphatidyltransferase (PL D, Q9VE36); Phosphatidylglycerophosphatase and protein-tyrosine phosphatase 1 (PTPMT1, Q9VCI6); Probable cardiolipin synthase (CMP-forming) (CLS, Q9VBN4)

Metabolites
CDP-DG(15:0/18:2(9Z,12Z)); CDP-DG(20:4(5Z,8Z,11Z,14Z)/22:0); CL(15:0/18:2(9Z,12Z)/20:4(5Z,8Z,11Z,14Z)/22:0); Coenzyme A; Cytidine monophosphate; Cytidine triphosphate; Dihydroxyacetone phosphate; Glycerol 3-phosphate; Hydrogen Ion; LPA(15:0/0:0); Linoleoyl-CoA; NAD; NADH; PA(15:0/18:2(9Z,12Z)); PG(15:0/18:2(9Z,12Z)); PGP(15:0/18:2(9Z,12Z)); Pentadecanoyl-CoA; Phosphate; Pyrophosphate; Water

References
PMID 21676256, PMID 22409430, PMID 21985965, PMID 10731132, PMID 12537568, PMID 12537572